Cardiolipin Biosynthesis CL(18:3(9Z,12Z,15Z)/18:3(9Z,12Z,15Z)/20:3(8Z,11Z,14Z)/20:5(5Z,8Z,11Z,14Z,17Z)) (SMP0086532, PW087551)

Organism: Caenorhabditis elegans
Category: Metabolite Pathway / Metabolic

Summary:
Cardiolipin (CL) is an important component of the inner mitochondrial membrane where it constitutes about 20% of the total lipid composition. It is essential for the optimal function of numerous enzymes that are involved in mitochondrial energy metabolism (Wikipedia). Cardiolipin biosynthesis occurs mainly in the mitochondria, but there also exists an alternative synthesis route for CDP-diacylglycerol that takes place in the endoplasmic reticulum. This second route may supplement this pathway. All membrane-localized enzymes are coloured dark green in the image. First, dihydroxyacetone phosphate (or glycerone phosphate) from glycolysis is used by the cytosolic enzyme glycerol-3-phosphate dehydrogenase [NAD(+)] to synthesize sn-glycerol 3-phosphate. Second, the mitochondrial outer membrane enzyme glycerol-3-phosphate acyltransferase esterifies an acyl-group to the sn-1 position of sn-glycerol 3-phosphate to form 1-acyl-sn-glycerol 3-phosphate (lysophosphatidic acid or LPA). Third, the enzyme 1-acyl-sn-glycerol-3-phosphate acyltransferase converts LPA into phosphatidic acid (PA or 1,2-diacyl-sn-glycerol 3-phosphate) by esterifying an acyl-group to the sn-2 position of the glycerol backbone. PA is then transferred to the inner mitochondrial membrane to continue cardiolipin synthesis. Fourth, magnesium-dependent phosphatidate cytidylyltransferase catalyzes the conversion of PA into CDP-diacylglycerol. Fifth, CDP-diacylglycerol--glycerol-3-phosphate 3-phosphatidyltransferase synthesizes phosphatidylglycerophosphate (PGP). Sixth, phosphatidylglycerophosphatase and protein-tyrosine phosphatase dephosphorylates PGP to form phosphatidylglycerol (PG). Last, cardiolipin synthase catalyzes the synthesis of cardiolipin by transferring a phosphatidyl group from a second CDP-diacylglycerol to PG.

Reactions:
1. NADH + Dihydroxyacetone phosphate + Hydrogen Ion => NAD + Glycerol 3-phosphate; catalysed by Glycerol-3-phosphate dehydrogenase [NAD(+)], cytoplasmic (gpdh-2)
2. alpha-Linolenoyl-CoA + Glycerol 3-phosphate => Coenzyme A + LPA(18:3(9Z,12Z,15Z)/0:0); catalysed by Probable glycerol-3-phosphate acyltransferase, mitochondrial (acl-6)
3. alpha-Linolenoyl-CoA + LPA(18:3(9Z,12Z,15Z)/0:0) => Coenzyme A + PA(18:3(9Z,12Z,15Z)/18:3(9Z,12Z,15Z)); catalysed by Putative 1-acyl-sn-glycerol-3-phosphate acyltransferase acl-1 (acl-1)
4. Transport: PA(18:3(9Z,12Z,15Z)/18:3(9Z,12Z,15Z)) [Mitochondrial Outer Membrane] => PA(18:3(9Z,12Z,15Z)/18:3(9Z,12Z,15Z)) [Mitochondrial Inner Membrane]
5. Cytidine triphosphate + PA(18:3(9Z,12Z,15Z)/18:3(9Z,12Z,15Z)) => CDP-DG(18:3(9Z,12Z,15Z)/18:3(9Z,12Z,15Z)) + Pyrophosphate; catalysed by Phosphatidate cytidylyltransferase (cdgs-1); EC 2.7.7.41
6. CDP-DG(18:3(9Z,12Z,15Z)/18:3(9Z,12Z,15Z)) + Glycerol 3-phosphate => Cytidine monophosphate + PGP(18:3(9Z,12Z,15Z)/18:3(9Z,12Z,15Z)); catalysed by CDP-diacylglycerol--glycerol-3-phosphate 3-phosphatidyltransferase (pgs-1); EC 2.7.8.5
7. Water + PGP(18:3(9Z,12Z,15Z)/18:3(9Z,12Z,15Z)) => PG(18:3(9Z,12Z,15Z)/18:3(9Z,12Z,15Z)) + Phosphate; catalysed by Uncharacterized protein (F13D11.3)
8. PG(18:3(9Z,12Z,15Z)/18:3(9Z,12Z,15Z)) + CDP-DG(20:3(8Z,11Z,14Z)/20:5(5Z,8Z,11Z,14Z,17Z)) => Cytidine monophosphate + CL(18:3(9Z,12Z,15Z)/18:3(9Z,12Z,15Z)/20:3(8Z,11Z,14Z)/20:5(5Z,8Z,11Z,14Z,17Z)); catalysed by Probable cardiolipin synthase (CMP-forming) (crls-1)

Linked pathways:
Glycolysis via Dihydroxyacetone phosphate

Proteins:
Probable glycerol-3-phosphate dehydrogenase 2 (gpdh-2, P34517); Probable cardiolipin synthase (CMP-forming) (crls-1, O01916); Uncharacterized protein (F13D11.3, Q19388); CDP-diacylglycerol--glycerol-3-phosphate 3-phosphatidyltransferase (pgs-1, Q9BL79); Phosphatidate cytidylyltransferase (cdgs-1, P53439); Putative 1-acyl-sn-glycerol-3-phosphate acyltransferase acl-1 (acl-1, Q93841); Probable glycerol-3-phosphate acyltransferase, mitochondrial (acl-6, Q22949)

Metabolites:
CDP-DG(18:3(9Z,12Z,15Z)/18:3(9Z,12Z,15Z)); CDP-DG(20:3(8Z,11Z,14Z)/20:5(5Z,8Z,11Z,14Z,17Z)); CL(18:3(9Z,12Z,15Z)/18:3(9Z,12Z,15Z)/20:3(8Z,11Z,14Z)/20:5(5Z,8Z,11Z,14Z,17Z)); Coenzyme A; Cytidine monophosphate; Cytidine triphosphate; Dihydroxyacetone phosphate; Glycerol 3-phosphate; Hydrogen Ion; LPA(18:3(9Z,12Z,15Z)/0:0); NAD; NADH; PA(18:3(9Z,12Z,15Z)/18:3(9Z,12Z,15Z)); PG(18:3(9Z,12Z,15Z)/18:3(9Z,12Z,15Z)); PGP(18:3(9Z,12Z,15Z)/18:3(9Z,12Z,15Z)); Phosphate; Pyrophosphate; Water; alpha-Linolenoyl-CoA

References:
PMID 22409430, PMID 28978773, PMID 26121959, PMID 7906398, PMID 9851916, PMID 24449268